NAD Metabolism in an organism or community that the file does not name
Subsystem of Cola (uditakankananonononono/mega27-02-virtual-cell), a genome-scale metabolic model of an organism or community that the file does not name. It holds 6 reactions and 7 genes.
The model file names no subsystems; reactions are grouped by the subsystem or pathway that their identifiers have in BiGG, VMH, KEGG or MetaCyc, so a group may be only a fragment of its pathway.

1. Deamino-NAD+ nucleotidohydrolase (DNADDP), EC 3.6.1.22, 3.6.1.9
   Deamino-NAD+ + H2O → AMP + 2 H+ + Nicotinate D-ribonucleotide  (cytosol)
   Genes: Echvi_3569

2. 5'-nucleotidase (NT5C), EC 3.1.3.-, 3.1.3.5
   H2O + Nicotinate D-ribonucleotide → Nicotinate D-ribonucleoside + Phosphate  (cytosol)
   Genes: Echvi_3388

3. Nicotinate-mononucleotide adenylyltransferase (NADS2), EC 6.3.5.1
   ATP + Deamino-NAD+ + L-Glutamine + H2O → AMP + L-Glutamate + H+ + NAD+ + Diphosphate  (cytosol)
   Genes: Echvi_2312 or Echvi_2867 or Echvi_3454

4. Nicotinamide ribonucleotide phosphohydrolase (NMNHYD), EC 3.1.3.-, 3.1.3.5
   H2O + NMN → Phosphate + N Ribosylnicotinamide  (cytosol)
   Genes: Echvi_3388

5. Purine nucleoside phosphorylase (PNP), EC 2.4.2.1
   Phosphate + N Ribosylnicotinamide ⇌ H+ + Nicotinamide + Alpha-D-Ribose 1-phosphate  (cytosol)
   Genes: Echvi_0304 or Echvi_1798

6. Nucleotide phosphatase (NP1), EC 2.4.2.1
   H+ + Nicotinate + Alpha-D-Ribose 1-phosphate → Nicotinate D-ribonucleoside + Phosphate  (cytosol)
   Genes: Echvi_0304

Genes: Echvi_3569, Echvi_2312, Echvi_2867, Echvi_3454, Echvi_3388, Echvi_0304, Echvi_1798